GCA_023347275.1 (dienerlab/2026_strain_course): palmitate biosynthesis II (type II fatty acid synthase)
Organism: an organism or community that the file does not name
109 reactions and 7 genes.

1. Butanoate:CoA ligase (AMP-forming) (rxn00873_c0), EC 6.2.1.2, 6.2.1.3
   ATP + CoA + Butyrate => PPi + H+ + AMP + Butyryl-CoA  (cytosol)
   Genes: CP094468_1_2030

2. Palmitate:CoA ligase (AMP-forming) (rxn00947_c0), EC 6.2.1.2, 6.2.1.3
   ATP + CoA + Palmitate => PPi + H+ + AMP + Palmitoyl-CoA  (cytosol)
   Genes: CP094468_1_2030

3. FACOAL140(ISO) (rxn05247_c0), EC 6.2.1.2, 6.2.1.3
   ATP + CoA + fa1 => PPi + AMP + fa1coa  (cytosol)
   Genes: CP094468_1_2030

4. FACOAL150(anteiso) (rxn05248_c0), EC 6.2.1.2, 6.2.1.3
   ATP + CoA + fa4 => PPi + AMP + fa4coa  (cytosol)
   Genes: CP094468_1_2030

5. FACOAL150(ISO) (rxn05249_c0), EC 6.2.1.2, 6.2.1.3
   ATP + CoA + fa3 => PPi + AMP + fa3coa  (cytosol)
   Genes: CP094468_1_2030

6. FACOAL160(ISO) (rxn05250_c0), EC 6.2.1.2, 6.2.1.3
   ATP + CoA + fa6 => PPi + AMP + fa6coa  (cytosol)
   Genes: CP094468_1_2030

7. FACOAL170(anteiso) (rxn05251_c0), EC 6.2.1.2, 6.2.1.3
   ATP + CoA + fa12 => PPi + AMP + fa12coa  (cytosol)
   Genes: CP094468_1_2030

8. FACOAL170(ISO) (rxn05252_c0), EC 6.2.1.2, 6.2.1.3
   ATP + CoA + fa11 => PPi + AMP + fa11coa  (cytosol)
   Genes: CP094468_1_2030

9. Dodecanoyl-[acyl-carrier protein]:malonyl-CoA C-acyltransferase(decarboxylating, oxoacyl- and enoyl-reducing) (rxn05324_c0), EC 1.3.1.9
   H+ + NADH + (2E)-Dodecenoyl-[acp] => NAD + Dodecanoyl-ACP  (cytosol)
   Genes: CP094468_1_1839

10. dodecanoyl-[acyl-carrier-protein]:malonyl-[acyl-carrier-protein] C-acyltransferase (decarboxylating) (rxn05345_c0), EC 2.3.1.179, 2.3.1.41
   H+ + Dodecanoyl-ACP + Malonyl-acyl-carrierprotein- => CO2 + 3-oxotetradecanoyl-acp + ACP  (cytosol)
   Genes: CP094468_1_1835 or CP094468_1_1840

11. (3R)-3-Hydroxytetradecanoyl-[acyl-carrier-protein]:NADP+ oxidoreductase (rxn05342_c0), EC 1.1.1.100
   NADP + HMA <=> H+ + NADPH + 3-oxotetradecanoyl-acp  (cytosol)

12. Dodecanoyl-[acyl-carrier-protein] hydrolase (rxn06556_c0), EC 3.1.2.21
   H2O + Dodecanoyl-ACP => H+ + ACP + ddca  (cytosol)
   Genes: CP094468_1_1079 or CP094468_1_188 or CP094468_1_97

13. acyl-coenzyme A ligase (rxn09452_c0), EC 6.2.1.2, 6.2.1.3
   ATP + CoA + ddca => PPi + H+ + AMP + Lauroyl-CoA  (cytosol)
   Genes: CP094468_1_2030

14. (3R)-3-Hydroxybutanoyl-[acyl-carrier-protein] hydro-lyase (rxn05329_c0), EC 4.2.1.59
   (R)-3-Hydroxybutanoyl-[acyl-carrier protein] => H2O + But-2-enoyl-[acyl-carrier protein]  (cytosol)

15. Butyryl-[acyl-carrier protein]:malonyl-CoA C-acyltransferase(decarboxylating, oxoacyl- and enoyl-reducing) (rxn05322_c0), EC 1.3.1.9
   H+ + NADH + But-2-enoyl-[acyl-carrier protein] => NAD + Butyryl-ACP  (cytosol)
   Genes: CP094468_1_1839

16. butyryl-[acyl-carrier protein]:malonyl-[acyl-carrier-protein] C-acyltransferase (decarboxylating) (rxn05346_c0), EC 2.3.1.179, 2.3.1.41
   H+ + Butyryl-ACP + Malonyl-acyl-carrierprotein- => CO2 + 3-Oxohexanoyl-[acp] + ACP  (cytosol)
   Genes: CP094468_1_1835 or CP094468_1_1840

17. (3R)-3-Hydroxyhexanoyl-[acyl-carrier-protein]:NADP+ oxidoreductase (rxn05337_c0), EC 1.1.1.100
   NADP + D-3-Hydroxyhexanoyl-[acp] <=> H+ + NADPH + 3-Oxohexanoyl-[acp]  (cytosol)

18. 3-hydroxyacyl-[acyl-carrier-protein] dehydratase (n-C4:0) (rxn07981_c0), EC 4.2.1.59
   (R)-3-Hydroxyacyl-[acyl-carrier protein] <=> H2O + But-2-enoyl-[acyl-carrier protein]  (cytosol)

19. (3R)-3-Hydroxybutanoyl-[acyl-carrier-protein] hydro-lyase (rxn05330_c0), EC 4.2.1.59
   D-3-Hydroxyhexanoyl-[acp] <=> H2O + (2E)-Hexenoyl-[acp]  (cytosol)

20. Hexanoyl-[acyl-carrier protein]:malonyl-CoA C-acyltransferase(decarboxylating, oxoacyl- and enoyl-reducing) (rxn05326_c0), EC 1.3.1.9
   H+ + NADH + (2E)-Hexenoyl-[acp] => NAD + Hexanoyl-ACP  (cytosol)
   Genes: CP094468_1_1839

21. hexanoyl-[acyl-carrier protein]:malonyl-[acyl-carrier-protein] C-acyltransferase (decarboxylating) (rxn05350_c0), EC 2.3.1.179, 2.3.1.41
   H+ + Hexanoyl-ACP + Malonyl-acyl-carrierprotein- => CO2 + 3-oxooctanoyl-acp + ACP  (cytosol)
   Genes: CP094468_1_1835 or CP094468_1_1840

22. (3R)-3-Hydroxyoctanoyl-[acyl-carrier-protein]:NADP+ oxidoreductase (rxn05341_c0), EC 1.1.1.100
   NADP + (R)-3-Hydroxyoctanoyl-[acyl-carrier protein] <=> H+ + NADPH + 3-oxooctanoyl-acp  (cytosol)

23. (3R)-3-Hydroxypalmitoyl-[acyl-carrier-protein] hydro-lyase (rxn05332_c0), EC 4.2.1.59
   R-3-hydroxypalmitoyl-acyl-carrierprotein- <=> H2O + (2E)-Hexadecenoyl-[acp]  (cytosol)

24. Hexadecanoyl-[acyl-carrier protein]:malonyl-CoA C-acyltransferase(decarboxylating, oxoacyl- and enoyl-reducing) (rxn05328_c0), EC 1.3.1.9
   H+ + NADH + (2E)-Hexadecenoyl-[acp] => NAD + hexadecanoyl-acp  (cytosol)
   Genes: CP094468_1_1839

25. trans hexadecenoyl-[acp] reductase (rxn08392_c0), EC 1.3.1.9
   H+ + NADH + (2E)-Hexadecenoyl-[acp] => NAD + Palmitoyl-ACP  (cytosol)
   Genes: CP094468_1_1839

26. 3-oxoacyl-[acyl-carrier-protein] synthase (n-C18:0) (rxn08001_c0), EC 2.3.1.179, 2.3.1.41
   H+ + Malonyl-acyl-carrierprotein- + Palmitoyl-ACP => CO2 + ACP + 3-Oxooctadecanoyl-[acyl-carrier protein]  (cytosol)
   Genes: CP094468_1_1835

27. 3-oxoacyl-[acyl-carrier-protein] reductase (n-C18:0) (rxn07992_c0), EC 1.1.1.100
   H+ + NADPH + 3-Oxooctadecanoyl-[acyl-carrier protein] <=> NADP + R-3-Hydroxyoctadecanoyl-acyl-carrierprotein-  (cytosol)

28. 3-hydroxyacyl-[acyl-carrier-protein] dehydratase (n-C18:0) (rxn07979_c0), EC 4.2.1.59
   R-3-Hydroxyoctadecanoyl-acyl-carrierprotein- => H2O + trans-octadec-2-enoyl-[acyl-carrier protein]  (cytosol)

29. (3R)-3-Hydroxybutanoyl-[acyl-carrier-protein] hydro-lyase (rxn05334_c0), EC 4.2.1.59
   (R)-3-Hydroxyoctanoyl-[acyl-carrier protein] => H2O + (2E)-Octenoyl-[acp]  (cytosol)

30. Octanoyl-[acyl-carrier protein]:malonyl-CoA C-acyltransferase(decarboxylating, oxoacyl- and enoyl-reducing) (rxn05325_c0), EC 1.3.1.9
   H+ + NADH + (2E)-Octenoyl-[acp] => NAD + Octanoyl-ACP  (cytosol)
   Genes: CP094468_1_1839

31. Octanoyl-[acyl-carrier protein]:malonyl-[acyl-carrier-protein] C-acyltransferase (decarboxylating) (rxn05343_c0), EC 2.3.1.179, 2.3.1.41
   H+ + Octanoyl-ACP + Malonyl-acyl-carrierprotein- => CO2 + 3-oxodecanoyl-acp + ACP  (cytosol)
   Genes: CP094468_1_1835 or CP094468_1_1840

32. (3R)-3-Hydroxydecanoyl-[acyl-carrier-protein]:NADP+ oxidoreductase (rxn05338_c0), EC 1.1.1.100
   H+ + NADPH + 3-oxodecanoyl-acp => NADP + (R)-3-Hydroxydecanoyl-[acyl-carrier protein]  (cytosol)

33. (3R)-3-Hydroxybutanoyl-[acyl-carrier-protein] hydro-lyase (rxn05333_c0), EC 4.2.1.59
   (R)-3-Hydroxydecanoyl-[acyl-carrier protein] <=> H2O + (2E)-Decenoyl-[acp]  (cytosol)

34. Decanoyl-[acyl-carrier protein]:malonyl-CoA C-acyltransferase(decarboxylating, oxoacyl- and enoyl-reducing) (rxn05327_c0), EC 1.3.1.9
   H+ + NADH + (2E)-Decenoyl-[acp] => NAD + Decanoyl-ACP  (cytosol)
   Genes: CP094468_1_1839

35. Decanoyl-[acyl-carrier protein]:malonyl-[acyl-carrier-protein] C-acyltransferase (decarboxylating) (rxn05348_c0), EC 2.3.1.179, 2.3.1.41
   H+ + Decanoyl-ACP + Malonyl-acyl-carrierprotein- => CO2 + 3-oxododecanoyl-acp + ACP  (cytosol)
   Genes: CP094468_1_1835 or CP094468_1_1840

36. (3R)-3-Hydroxydodecanoyl-[acyl-carrier-protein]:NADP+ oxidoreductase (rxn05340_c0), EC 1.1.1.100
   NADP + D-3-Hydroxydodecanoyl-[acp] <=> H+ + NADPH + 3-oxododecanoyl-acp  (cytosol)

37. (3R)-3-Hydroxypalmitoyl-[acyl-carrier-protein] hydro-lyase (rxn05335_c0), EC 4.2.1.59
   HMA <=> H2O + (2E)-Tetradecenoyl-[acp]  (cytosol)

38. Tetradecanoyl-[acyl-carrier protein]:malonyl-CoA C-acyltransferase(decarboxylating, oxoacyl- and enoyl-reducing) (rxn05323_c0), EC 1.3.1.9
   H+ + NADH + (2E)-Tetradecenoyl-[acp] => NAD + Myristoyl-ACP  (cytosol)
   Genes: CP094468_1_1839

39. Tetradecanoyl-[acyl-carrier protein]:malonyl-[acyl-carrier-protein] C-acyltransferase (decarboxylating) (rxn05344_c0), EC 2.3.1.179, 2.3.1.41
   H+ + Myristoyl-ACP + Malonyl-acyl-carrierprotein- => CO2 + 3-oxohexadecanoyl-acp + ACP  (cytosol)
   Genes: CP094468_1_1835 or CP094468_1_1840

40. (3R)-3-Hydroxypalmitoyl-[acyl-carrier-protein]:NADP+ oxidoreductase (rxn05336_c0), EC 1.1.1.100
   NADP + R-3-hydroxypalmitoyl-acyl-carrierprotein- <=> H+ + NADPH + 3-oxohexadecanoyl-acp  (cytosol)

41. (3R)-3-Hydroxybutanoyl-[acyl-carrier protein]:NADP+ oxidoreductase (rxn05339_c0), EC 1.1.1.100
   NADP + (R)-3-Hydroxybutanoyl-[acyl-carrier protein] <=> H+ + NADPH + Acetoacetyl-ACP  (cytosol)

42. Acyl-[acyl-carrier-protein]:malonyl-[acyl-carrier-protein] C-acyltransferase (decarboxylating) (rxn05347_c0), EC 2.3.1.179, 2.3.1.41
   H+ + Malonyl-acyl-carrierprotein- + Acetyl-ACP => CO2 + Acetoacetyl-ACP + ACP  (cytosol)
   Genes: CP094468_1_1835 or CP094468_1_1840

43. 4-methyl-3-oxo-hexanoyl-ACP:NADP+ oxidoreductase (rxn05360_c0), EC 1.1.1.100
   H+ + NADPH + 4-methyl-3-oxo-hexanoyl-ACP <=> NADP + 4-methyl-3-hydroxy-hexanoyl-ACP  (cytosol)

44. 6-methyl-3-oxo-octanoyl-ACP:NADP+ oxidoreductase (rxn05364_c0), EC 1.1.1.100
   H+ + NADPH + 6-methyl-3-oxo-octanoyl-ACP <=> NADP + 6-methyl-3-hydroxy-octanoyl-ACP  (cytosol)

45. 8-methyl-3-oxo-decanoyl-ACP:NADP+ oxidoreductase (rxn05368_c0), EC 1.1.1.100
   H+ + NADPH + 8-methyl-3-oxo-decanoyl-ACP <=> NADP + 8-methyl-3-hydroxy-decanoyl-ACP  (cytosol)

46. 10-methyl-3-oxo-dodecanoyl-ACP:NADP+ oxidoreductase (rxn05372_c0), EC 1.1.1.100
   H+ + NADPH + 10-methyl-3-oxo-dodecanoyl-ACP <=> NADP + 10-methyl-3-hydroxy-dodecanoyl-ACP  (cytosol)

47. 12-methyl-3-oxo-tetra-decanoyl-ACP:NADP+ oxidoreductase (rxn05376_c0), EC 1.1.1.100
   H+ + NADPH + 12-methyl-3-oxo-tetra-decanoyl-ACP <=> NADP + 12-methyl-3-hydroxy-tetra-decanoyl-ACP  (cytosol)

48. 14-methyl-3-oxo-hexa-decanoyl-ACP:NADP+ oxidoreductase (rxn05380_c0), EC 1.1.1.100
   H+ + NADPH + 14-methyl-3-oxo-hexa-decanoyl-ACP <=> NADP + 14-methyl-3-hydroxy-hexa-decanoyl-ACP  (cytosol)

49. 5-methyl-3-oxo-hexanoyl-ACP:NADP+ oxidoreductase (rxn05385_c0), EC 1.1.1.100
   H+ + NADPH + 5-methyl-3-oxo-hexanoyl-ACP <=> NADP + 5-methyl-3-hydroxy-hexanoyl-ACP  (cytosol)

50. 7-methyl-3-oxo-octanoyl-ACP:NADP+ oxidoreductase (rxn05389_c0), EC 1.1.1.100
   H+ + NADPH + 7-methyl-3-oxo-octanoyl-ACP <=> NADP + 7-methyl-3-hydroxy-octanoyl-ACP  (cytosol)

51. 9-methyl-3-oxo-decanoyl-ACP:NADP+ oxidoreductase (rxn05393_c0), EC 1.1.1.100
   H+ + NADPH + 9-methyl-3-oxo-decanoyl-ACP <=> NADP + 9-methyl-3-hydroxy-decanoyl-ACP  (cytosol)

52. 11-methyl-3-oxo-dodecanoyl-ACP:NADP+ oxidoreductase (rxn05397_c0), EC 1.1.1.100
   H+ + NADPH + 11-methyl-3-oxo-dodecanoyl-ACP <=> NADP + 11-methyl-3-hydroxy-dodecanoyl-ACP  (cytosol)

53. 13-methyl-3-oxo-tetra-decanoyl-ACP:NADP+ oxidoreductase (rxn05401_c0), EC 1.1.1.100
   H+ + NADPH + 13-methyl-3-oxo-tetra-decanoyl-ACP <=> NADP + 13-methyl-3-hydroxy-tetra-decanoyl-ACP  (cytosol)

54. 15-methyl-3-oxo-hexa-decanoyl-ACP:NADP+ oxidoreductase (rxn05405_c0), EC 1.1.1.100
   H+ + NADPH + 15-methyl-3-oxo-hexa-decanoyl-ACP <=> NADP + 15-methyl-3-hydroxy-hexa-decanoyl-ACP  (cytosol)

55. 4-methyl-3-oxo-pentanoyl-ACP:NADP+ oxidoreductase (rxn05410_c0), EC 1.1.1.100
   H+ + NADPH + 4-methyl-3-oxo-pentanoyl-ACP <=> NADP + 4-methyl-3-hydroxy-pentanoyl-ACP  (cytosol)

56. 6-methyl-3-oxo-heptanoyl-ACP:NADP+ oxidoreductase (rxn05414_c0), EC 1.1.1.100
   H+ + NADPH + 6-methyl-3-oxo-heptanoyl-ACP <=> NADP + 6-methyl-3-hydroxy-heptanoyl-ACP  (cytosol)

57. 8-methyl-3-oxo-nonanoyl-ACP:NADP+ oxidoreductase (rxn05418_c0), EC 1.1.1.100
   H+ + NADPH + 8-methyl-3-oxo-nonanoyl-ACP <=> NADP + 8-methyl-3-hydroxy-nonanoyl-ACP  (cytosol)

58. 10-methyl-3-oxo-undecanoyl-ACP:NADP+ oxidoreductase (rxn05422_c0), EC 1.1.1.100
   H+ + NADPH + 10-methyl-3-oxo-undecanoyl-ACP <=> NADP + 10-methyl-3-hydroxy-undecanoyl-ACP  (cytosol)

59. 12-methyl-3-oxo-tridecanoyl-ACP:NADP+ oxidoreductase (rxn05426_c0), EC 1.1.1.100
   H+ + NADPH + 12-methyl-3-oxo-tridecanoyl-ACP <=> NADP + 12-methyl-3-hydroxy-tridecanoyl-ACP  (cytosol)

60. 14-methyl-3-oxo-pentadecanoyl-ACP:NADP+ oxidoreductase (rxn05430_c0), EC 1.1.1.100
   H+ + NADPH + 14-methyl-3-oxo-pentadecanoyl-ACP <=> NADP + 14-methyl-3-hydroxy-pentadecanoyl-ACP  (cytosol)

61. 3-Hydroxyoctodecanoyl-ACP:NADP+ oxidoreductase (rxn05461_c0), EC 1.1.1.100
   H+ + NADPH + 3-Oxooctodecanoyl-ACP <=> NADP + 3-Hydroxyoctodecanoyl-ACP  (cytosol)

62. acyl-coenzyme A ligase (rxn05736_c0), EC 6.2.1.2, 6.2.1.3
   ATP + CoA + Myristic acid => PPi + H+ + AMP + Myristoyl-CoA  (cytosol)
   Genes: CP094468_1_2030

63. acyl-[acyl-carrier-protein]:NAD+ oxidoreductase (rxn05994_c0), EC 1.3.1.9
   H+ + NADH + trans-2,3-Dehydroacyl-[acyl-carrier protein] => NAD + Acyl-[acyl-carrier protein]  (cytosol)
   Genes: CP094468_1_1839

64. (3R)-3-Hydroxypalmitoyl-[acyl-carrier protein] hydro-lyase (rxn06698_c0), EC 4.2.1.59
   R-3-hydroxypalmitoyl-acyl-carrierprotein- <=> H2O + 2-Hexadecenoyl-[acyl-carrier protein]  (cytosol)

65. rxn07579 (rxn07579_c0), EC 1.3.1.9
   H+ + NADH + (2E)-Octadecenoyl-[acp] => NAD + Stearoyl-[acyl-carrier protein]  (cytosol)
   Genes: CP094468_1_1839

66. 3-oxoacyl-[acyl-carrier-protein] synthase (n-C12:1) (rxn07997_c0), EC 2.3.1.179, 2.3.1.41
   H+ + Malonyl-acyl-carrierprotein- + cis-dec-3-enoyl-[acyl-carrier protein] => CO2 + ACP + 3-oxo-cis-dodec-5-enoyl-[acyl-carrier protein]  (cytosol)
   Genes: CP094468_1_1835

67. 3-oxoacyl-[acyl-carrier-protein] reductase (n-C12:1) (rxn07987_c0), EC 1.1.1.100
   H+ + NADPH + 3-oxo-cis-dodec-5-enoyl-[acyl-carrier protein] <=> NADP + (R)-3-hydroxy-cis-dodec-5-enoyl-[acyl-carrier protein]  (cytosol)

68. 3-hydroxyacyl-[acyl-carrier-protein] dehydratase (n-C12:1) (rxn07976_c0), EC 4.2.1.59
   (R)-3-hydroxy-cis-dodec-5-enoyl-[acyl-carrier protein] => H2O + trans-3-cis-5-dodecenoyl-[acyl-carrier protein]  (cytosol)

69. enoyl-[acyl-carrier-protein] reductase (NADH) (n-C12:1) (rxn08386_c0), EC 1.3.1.9
   H+ + NADH + trans-3-cis-5-dodecenoyl-[acyl-carrier protein] <=> NAD + cis-dodec-5-enoyl-[acyl-carrier protein]  (cytosol)
   Genes: CP094468_1_1839

70. 3-oxoacyl-[acyl-carrier-protein] synthase (n-C14:1) (rxn07998_c0), EC 2.3.1.179, 2.3.1.41
   H+ + Malonyl-acyl-carrierprotein- + cis-dodec-5-enoyl-[acyl-carrier protein] => CO2 + ACP + 3-oxo-cis-myristol-7-eoyl-[acyl-carrier protein]  (cytosol)
   Genes: CP094468_1_1835

71. 3-oxoacyl-[acyl-carrier-protein] reductase (n-C14:1) (rxn07989_c0), EC 1.1.1.100
   H+ + NADPH + 3-oxo-cis-myristol-7-eoyl-[acyl-carrier protein] <=> NADP + (R)-3-hydroxy-cis-myristol-7-eoyl-[acyl-carrier protein]  (cytosol)

72. 3-hydroxyacyl-[acyl-carrier-protein] dehydratase (n-C14:1) (rxn07977_c0), EC 4.2.1.59
   (R)-3-hydroxy-cis-myristol-7-eoyl-[acyl-carrier protein] => H2O + trans-3-cis-7-myristoleoyl-[acyl-carrier protein]  (cytosol)

73. enoyl-[acyl-carrier-protein] reductase (NADH) (n-C14:1) (rxn08390_c0), EC 1.3.1.9
   H+ + NADH + trans-3-cis-7-myristoleoyl-[acyl-carrier protein] <=> NAD + Tetradecenoyl-ACP  (cytosol)
   Genes: CP094468_1_1839

74. 3-oxoacyl-[acyl-carrier-protein] synthase (n-C16:1) (rxn08000_c0), EC 2.3.1.179, 2.3.1.41
   H+ + Malonyl-acyl-carrierprotein- + Tetradecenoyl-ACP => CO2 + ACP + 3-oxo-cis-palm-9-eoyl-[acyl-carrier protein]  (cytosol)
   Genes: CP094468_1_1835

75. 3-oxoacyl-[acyl-carrier-protein] reductase (n-C16:1) (rxn07991_c0), EC 1.1.1.100
   H+ + NADPH + 3-oxo-cis-palm-9-eoyl-[acyl-carrier protein] <=> NADP + (R)-3-hydroxy-cis-palm-9-eoyl-[acyl-carrier protein]  (cytosol)

76. 3-hydroxyacyl-[acyl-carrier-protein] dehydratase (n-C16:1) (rxn07978_c0), EC 4.2.1.59
   (R)-3-hydroxy-cis-palm-9-eoyl-[acyl-carrier protein] => H2O + trans-3-cis-9-palmitoleoyl-[acyl-carrier protein]  (cytosol)

77. enoyl-[acyl-carrier-protein] reductase (NADH) (n-C16:1) (rxn08394_c0), EC 1.3.1.9
   H+ + NADH + trans-3-cis-9-palmitoleoyl-[acyl-carrier protein] <=> NAD + Hexadecenoyl-ACP  (cytosol)
   Genes: CP094468_1_1839

78. 3-oxoacyl-[acyl-carrier-protein] synthase (n-C18:1) (rxn08002_c0), EC 2.3.1.179, 2.3.1.41
   H+ + Malonyl-acyl-carrierprotein- + Hexadecenoyl-ACP => CO2 + ACP + 3-oxo-cis-vacc-11-enoyl-[acyl-carrier protein]  (cytosol)
   Genes: CP094468_1_1835

79. 3-oxoacyl-[acyl-carrier-protein] reductase (n-C18:1) (rxn07993_c0), EC 1.1.1.100
   H+ + NADPH + 3-oxo-cis-vacc-11-enoyl-[acyl-carrier protein] <=> NADP + (R)-3-hydroxy-cis-vacc-11-enoyl-[acyl-carrier protein]  (cytosol)

80. 3-hydroxyacyl-[acyl-carrier-protein] dehydratase (n-C18:1) (rxn07980_c0), EC 4.2.1.59
   (R)-3-hydroxy-cis-vacc-11-enoyl-[acyl-carrier protein] => H2O + trans-3-cis-11-vacceoyl-[acyl-carrier protein]  (cytosol)

81. enoyl-[acyl-carrier-protein] reductase (NADH) (n-C18:1) (rxn08398_c0), EC 1.3.1.9
   H+ + NADH + trans-3-cis-11-vacceoyl-[acyl-carrier protein] <=> NAD + Octadecenoyl-ACP  (cytosol)
   Genes: CP094468_1_1839

82. fatty-acid-CoA ligase (decanoate transport via vectoral Co-A coupling) (rxn08448_c0), EC 6.2.1.2, 6.2.1.3
   ATP [cytosol] + CoA [cytosol] + H+ [extracellular space] + Decanoate [extracellular space] => PPi [cytosol] + 2 H+ [cytosol] + AMP [cytosol] + Decanoyl-CoA [cytosol]
   Genes: CP094468_1_2030

83. fatty-acid-CoA ligase (dodecanoate transport via vectoral Co-A coupling) (rxn08449_c0), EC 6.2.1.2, 6.2.1.3
   ATP [cytosol] + CoA [cytosol] + H+ [extracellular space] + ddca [extracellular space] => PPi [cytosol] + 2 H+ [cytosol] + AMP [cytosol] + Lauroyl-CoA [cytosol]
   Genes: CP094468_1_2030

84. fatty-acid-CoA ligase (tetradecanoate transport via vectoral Co-A coupling) (rxn08450_c0), EC 6.2.1.2, 6.2.1.3
   ATP [cytosol] + CoA [cytosol] + H+ [extracellular space] + Myristic acid [extracellular space] => PPi [cytosol] + 2 H+ [cytosol] + AMP [cytosol] + Myristoyl-CoA [cytosol]
   Genes: CP094468_1_2030

85. fatty-acid-CoA ligase (tetradecenoate transport via vectoral Co-A coupling) (rxn08451_c0), EC 6.2.1.2, 6.2.1.3
   ATP [cytosol] + CoA [cytosol] + H+ [extracellular space] + tetradecenoate [extracellular space] => PPi [cytosol] + H+ [cytosol] + AMP [cytosol] + Tetradecenoyl-CoA [cytosol]
   Genes: CP094468_1_2030

86. fatty-acid-CoA ligase (hexadecanoate transport via vectoral Co-A coupling) (rxn08452_c0), EC 6.2.1.2, 6.2.1.3
   ATP [cytosol] + CoA [cytosol] + H+ [extracellular space] + Palmitate [extracellular space] => PPi [cytosol] + 2 H+ [cytosol] + AMP [cytosol] + Palmitoyl-CoA [cytosol]
   Genes: CP094468_1_2030

87. fatty-acid-CoA ligase (hexadecenoate transport via vectoral Co-A coupling) (rxn08453_c0), EC 6.2.1.2, 6.2.1.3
   ATP [cytosol] + CoA [cytosol] + H+ [extracellular space] + hexadecenoate [extracellular space] => PPi [cytosol] + H+ [cytosol] + AMP [cytosol] + Hexadecenoyl-CoA [cytosol]
   Genes: CP094468_1_2030

88. fatty-acid-CoA ligase (octadecanoate transport via vectoral Co-A coupling) (rxn08454_c0), EC 6.2.1.2, 6.2.1.3
   ATP [cytosol] + CoA [cytosol] + H+ [extracellular space] + ocdca [extracellular space] => PPi [cytosol] + 2 H+ [cytosol] + AMP [cytosol] + strcoa [cytosol]
   Genes: CP094468_1_2030

89. fatty-acid-CoA ligase (octadecenoate transport via vectoral Co-A coupling) (rxn08455_c0), EC 6.2.1.2, 6.2.1.3
   ATP [cytosol] + CoA [cytosol] + H+ [extracellular space] + octadecenoate [extracellular space] => PPi [cytosol] + H+ [cytosol] + AMP [cytosol] + Octadecenoyl-CoA [cytosol]
   Genes: CP094468_1_2030

90. fatty-acid-CoA ligase (hexanoate transport via vectoral Co-A coupling) (rxn08456_c0), EC 6.2.1.2, 6.2.1.3
   ATP [cytosol] + CoA [cytosol] + H+ [extracellular space] + Hexanoate [extracellular space] => PPi [cytosol] + 2 H+ [cytosol] + AMP [cytosol] + Hexanoyl-CoA [cytosol]
   Genes: CP094468_1_2030

91. fatty-acid-CoA ligase (octanoate transport via vectoral Co-A coupling) (rxn08457_c0), EC 6.2.1.2, 6.2.1.3
   ATP [cytosol] + CoA [cytosol] + H+ [extracellular space] + octanoate [extracellular space] => PPi [cytosol] + 2 H+ [cytosol] + AMP [cytosol] + Octanoyl-CoA [cytosol]
   Genes: CP094468_1_2030

92. octanoyl-CoA ligase (rxn09444_c0), EC 6.2.1.2, 6.2.1.3
   ATP + CoA + octanoate => PPi + H+ + AMP + Octanoyl-CoA  (cytosol)
   Genes: CP094468_1_2030

93. fatty-acid--CoA ligase (octadecynoate) (rxn09447_c0), EC 6.2.1.2, 6.2.1.3
   ATP + CoA + octadecynoate => PPi + AMP + Octadecynoyl-CoA  (cytosol)
   Genes: CP094468_1_2030

94. acyl-coenzyme A ligase (rxn09449_c0), EC 6.2.1.2, 6.2.1.3
   ATP + CoA + ocdca => PPi + H+ + AMP + strcoa  (cytosol)
   Genes: CP094468_1_2030

95. fatty-acid--CoA ligase (decanoate), peroxisomal (rxn09453_c0), EC 6.2.1.2, 6.2.1.3
   ATP + CoA + Decanoate => PPi + H+ + AMP + Decanoyl-CoA  (cytosol)
   Genes: CP094468_1_2030

96. fatty-acid--CoA ligase (Iso-C16:1) (rxn10019_c0), EC 6.2.1.2, 6.2.1.3
   ATP + CoA + Fatty acid (Iso-C16:1) <=> PPi + H+ + AMP + Iso-C16:1 CoA  (cytosol)
   Genes: CP094468_1_2030

97. fatty-acid--CoA ligase (anteiso-C17:1) (rxn10020_c0), EC 6.2.1.2, 6.2.1.3
   ATP + CoA + Fatty acid (Anteiso-C17:1) <=> PPi + H+ + AMP + Anteiso-C17:1 CoA  (cytosol)
   Genes: CP094468_1_2030

98. fatty-acid--CoA ligase (Iso-C17:1) (rxn10021_c0), EC 6.2.1.2, 6.2.1.3
   ATP + CoA + Fatty acid (Iso-C17:1) <=> PPi + H+ + AMP + Iso-C17:1 CoA  (cytosol)
   Genes: CP094468_1_2030

99. fatty-acid--CoA ligase (Iso-C14:0) (rxn10404_c0), EC 6.2.1.2, 6.2.1.3
   ATP + CoA + fa1 => PPi + AMP + Iso-C14:0 CoA  (cytosol)
   Genes: CP094468_1_2030

100. fatty-acid--CoA ligase (anteiso-C15:0) (rxn10405_c0), EC 6.2.1.2, 6.2.1.3
   ATP + CoA + fa4 => PPi + AMP + Anteiso-C15:0 CoA  (cytosol)
   Genes: CP094468_1_2030

101. fatty-acid--CoA ligase (Iso-C15:0) (rxn10406_c0), EC 6.2.1.2, 6.2.1.3
   ATP + CoA + fa3 => PPi + AMP + Iso-C15:0 CoA  (cytosol)
   Genes: CP094468_1_2030

102. fatty-acid--CoA ligase (Iso-C16:0) (rxn10407_c0), EC 6.2.1.2, 6.2.1.3
   ATP + CoA + fa6 => PPi + AMP + Iso-C16:0 CoA  (cytosol)
   Genes: CP094468_1_2030

103. fatty-acid--CoA ligase (Iso-C17:0) (rxn10409_c0), EC 6.2.1.2, 6.2.1.3
   ATP + CoA + fa11 => PPi + AMP + Iso-C17:0 CoA  (cytosol)
   Genes: CP094468_1_2030

104. acyl coa transferase (c18:1(c9)) (rxn12282_c0), EC 6.2.1.2, 6.2.1.3
   ATP + CoA + Oleate => PPi + H+ + AMP + cis-octadec-9-enoyl-coa  (cytosol)
   Genes: CP094468_1_2030

105. b-ketoacyl synthetase (Iso-C14:0) (rxn13667_c0), EC 2.3.1.179, 2.3.1.41
   12 H+ + 8 NADPH + 4 Malonyl-acyl-carrierprotein- + Iso-C6:0 ACP => 4 H2O + 4 CO2 + 8 NADP + 4 ACP + Iso-C14:0 ACP  (cytosol)
   Genes: CP094468_1_1835

106. b-ketoacyl synthetase (Iso-C15:0) (rxn13668_c0), EC 2.3.1.179, 2.3.1.41
   12 H+ + 8 NADPH + 4 Malonyl-acyl-carrierprotein- + Iso-C7:0 ACP => 4 H2O + 4 CO2 + 8 NADP + 4 ACP + iso-C15:0 ACP  (cytosol)
   Genes: CP094468_1_1835

107. b-ketoacyl synthetase (C15:0) (rxn13669_c0), EC 2.3.1.179, 2.3.1.41
   15 H+ + 10 NADPH + 5 Malonyl-acyl-carrierprotein- + Fatty Acid (n-C5:0 ACP) => 5 H2O + 5 CO2 + 10 NADP + 5 ACP + pentadecanoyl-ACP (n-C15:0ACP)  (cytosol)
   Genes: CP094468_1_1835

108. b-ketoacyl synthetase (Iso-C16:0) (rxn13671_c0), EC 2.3.1.179, 2.3.1.41
   15 H+ + 10 NADPH + 5 Malonyl-acyl-carrierprotein- + Iso-C6:0 ACP => 5 H2O + 5 CO2 + 10 NADP + 5 ACP + Iso-C16:0 ACP  (cytosol)
   Genes: CP094468_1_1835

109. b-ketoacyl synthetase (C17:0) (rxn13673_c0), EC 2.3.1.179, 2.3.1.41
   18 H+ + 12 NADPH + 6 Malonyl-acyl-carrierprotein- + Fatty Acid (n-C5:0 ACP) => 6 H2O + 6 CO2 + 12 NADP + 6 ACP + heptadecanoyl-ACP (n-C17:0ACP)  (cytosol)
   Genes: CP094468_1_1835

Genes: CP094468_1_2030, CP094468_1_1839, CP094468_1_1835, CP094468_1_1840, CP094468_1_1079, CP094468_1_188, CP094468_1_97